A KEGG organism pathway
Organism: Ralstonia pseudosolanacearum RS 476 (Prokaryotes > Bacteria > Betaproteobacteria > Ralstonia)
Genes are placed on KEGG's reference pathway by orthology. The organism may not use every step.
Only part of this genome's gene assignments is listed here. (part 6 of 8)

## Further reactions
D-Glucose 1-phosphate <=> D-Glucose 6-phosphate (R08639, EC 5.4.2.2). Catalysed by phosphomannomutase / phosphoglucomutase: CDC45_03575.
Hexadecanoic acid <=> Palmitoyl-CoA. ATP + Hexadecanoic acid + CoA <=> AMP + Palmitoyl-CoA + Diphosphate (R01280, EC 6.2.1.3). Catalysed by long-chain-fatty-acid---CoA ligase: CDC45_00330, CDC45_14545.
Ubiquinone + NADH + H+ => Ubiquinol + NAD+. Ubiquinone + NADH + H+ + 4 H+ <=> Ubiquinol + NAD+ + 4 H+ (R11945, EC 7.1.1.2). Catalysed by NADH-quinone oxidoreductase subunit A: CDC45_10525; NADH-quinone oxidoreductase subunit B: CDC45_10520; NADH-quinone oxidoreductase subunit C: CDC45_10515; NADH-quinone oxidoreductase subunit D: CDC45_10510; NADH-quinone oxidoreductase subunit E: CDC45_10505; NADH-quinone oxidoreductase subunit F: CDC45_10500; NADH-quinone oxidoreductase subunit G: CDC45_10495; NADH-quinone oxidoreductase subunit H: CDC45_10490; NADH-quinone oxidoreductase subunit I: CDC45_10485; NADH-quinone oxidoreductase subunit J: CDC45_10480; NADH-quinone oxidoreductase subunit K: CDC45_10475; NADH-quinone oxidoreductase subunit L: CDC45_10470; NADH-quinone oxidoreductase subunit M: CDC45_10465; NADH-quinone oxidoreductase subunit N: CDC45_10460.
D-Ribose 5-phosphate <=> 5-Phospho-alpha-D-ribose 1-diphosphate. ATP + D-Ribose 5-phosphate <=> AMP + 5-Phospho-alpha-D-ribose 1-diphosphate (R01049, EC 2.7.6.1). Catalysed by ribose-phosphate pyrophosphokinase: CDC45_01030, CDC45_02020.
Thiosulfate <=> Sulfate. Thiosulfate + 5 H2O + 8 Ferricytochrome c <=> 2 Sulfate + 8 Ferrocytochrome c + 10 H+ (R10151). Catalysed by L-cysteine S-thiosulfotransferase: soxA (CDC45_16650); L-cysteine S-thiosulfotransferase: soxX (CDC45_16645); S-sulfosulfanyl-L-cysteine sulfohydrolase: soxB (CDC45_16635); sulfur-oxidizing protein SoxY: soxY (CDC45_16665); sulfur-oxidizing protein SoxZ: soxZ (CDC45_16660).
Hydrogen sulfide <=> Sulfur. Hydrogen sulfide + 2 Ferricytochrome c <=> Sulfur + 2 Ferrocytochrome c + 2 H+ (R09499, EC 1.8.2.3). Catalysed by sulfide dehydrogenase [flavocytochrome c] flavoprotein chain: CDC45_16680; cytochrome subunit of sulfide dehydrogenase: CDC45_16685.
2-Oxoadipate <=> Glutaryl-CoA. 2-Oxoadipate + CoA + NAD+ <=> Glutaryl-CoA + CO2 + NADH + H+ (R01933, EC 1.2.1.-). Catalysed by dihydrolipoyl dehydrogenase: lpdA; 2-oxoglutarate dehydrogenase E2 component (dihydrolipoamide succinyltransferase): CDC45_06545.
3-Dehydroshikimate <=> 3,4-Dihydroxybenzoate. 3-Dehydroshikimate <=> 3,4-Dihydroxybenzoate + H2O (R01627, EC 4.2.1.118). Catalysed by 3-dehydroshikimate dehydratase: CDC45_24675.
Cadaverine <=> N-Hydroxycadaverine. Cadaverine + FADH2 + Oxygen <=> N-Hydroxycadaverine + FAD + H2O (R13598, EC 1.14.13.-). Catalysed by putrescine/cadaverine/1,3-diaminopropane N-hydroxylase: CDC45_09345.
Malonyl-[acyl-carrier protein] + Hexadecanoyl-[acp] <=> 3-Oxostearoyl-[acp]. Hexadecanoyl-[acp] + Malonyl-[acyl-carrier protein] <=> 3-Oxostearoyl-[acp] + Acyl-carrier protein + CO2 (R07762, EC 2.3.1.179, 2.3.1.41). Catalysed by 3-oxoacyl-[acyl-carrier-protein] synthase I: CDC45_02195, CDC45_19410, CDC45_19430; 3-oxoacyl-[acyl-carrier-protein] synthase II: fabF, CDC45_19415.
3-Oxostearoyl-[acp] <=> (3R)-3-Hydroxyoctadecanoyl-[acyl-carrier protein]. 3-Oxostearoyl-[acp] + NADPH + H+ <=> (3R)-3-Hydroxyoctadecanoyl-[acyl-carrier protein] + NADP+ (R07763, EC 1.1.1.100). Catalysed by 3-oxoacyl-[acyl-carrier protein] reductase: CDC45_02235, CDC45_02770, fabG, CDC45_11155, CDC45_19135, CDC45_19420.
(3R)-3-Hydroxyoctadecanoyl-[acyl-carrier protein] <=> (2E)-Octadecenoyl-[acp]. (3R)-3-Hydroxyoctadecanoyl-[acyl-carrier protein] <=> (2E)-Octadecenoyl-[acp] + H2O (R07764, EC 2.3.1.-, 4.2.1.-). Catalysed by 3-hydroxyacyl-[acyl-carrier-protein] dehydratase: fabZ.
(2E)-Octadecenoyl-[acp] <=> Octadecanoyl-[acyl-carrier protein]. (2E)-Octadecenoyl-[acp] + NADH + H+ <=> Octadecanoyl-[acyl-carrier protein] + NAD+ (R07765, EC 1.3.1.9). Catalysed by enoyl-[acyl-carrier protein] reductase I: CDC45_06020.
Retinol <=> Retinal. Retinol + NAD+ <=> Retinal + NADH + H+ (R02124, EC 1.1.1.1). Catalysed by S-(hydroxymethyl)glutathione dehydrogenase / alcohol dehydrogenase: CDC45_03120, CDC45_17925; alcohol dehydrogenase, propanol-preferring: CDC45_07740, CDC45_16000.
CoA <=> Acyl-carrier protein. CoA + Apo-[acyl-carrier protein] <=> Adenosine 3',5'-bisphosphate + Acyl-carrier protein (R01625, EC 2.7.8.7, 2.7.8.-). Catalysed by holo-[acyl-carrier protein] synthase: CDC45_05455; 4'-phosphopantetheinyl transferase: CDC45_18410.
Acetoacetyl-CoA <=> Acetoacetate. Succinyl-CoA + Acetoacetate <=> Succinate + Acetoacetyl-CoA (R00410, EC 2.8.3.5). Catalysed by 3-oxoacid CoA-transferase subunit A: CDC45_08085; 3-oxoacid CoA-transferase subunit B: CDC45_08090.
Acetoacetyl-CoA <=> (S)-3-Hydroxybutanoyl-CoA. (S)-3-Hydroxybutanoyl-CoA + NADP+ <=> Acetoacetyl-CoA + NADPH + H+ (R01976, EC 1.1.1.157). Catalysed by 3-hydroxybutyryl-CoA dehydrogenase: CDC45_01260, CDC45_10295.
(R)-3-Hydroxybutanoyl-CoA <=> Poly-beta-hydroxybutyrate. n (R)-3-Hydroxybutanoyl-CoA <=> Poly-beta-hydroxybutyrate + n CoA (R04254, EC 2.3.1.304). Catalysed by poly[(R)-3-hydroxyalkanoate] polymerase subunit PhaC: CDC45_08405.
Poly-beta-hydroxybutyrate <=> (R)-3-((R)-3-Hydroxybutanoyloxy)butanoate. Poly-beta-hydroxybutyrate + H2O <=> Poly[(R)-3-hydroxybutanoate]x + (R)-3-((R)-3-Hydroxybutanoyloxy)butanoate (R05118, EC 3.1.1.75). Catalysed by poly(3-hydroxybutyrate) depolymerase: CDC45_05155.
(R)-3-((R)-3-Hydroxybutanoyloxy)butanoate <=> (R)-3-Hydroxybutanoate. (R)-3-((R)-3-Hydroxybutanoyloxy)butanoate + H2O <=> 2 (R)-3-Hydroxybutanoate (R00048, EC 3.1.1.22). Catalysed by hydroxybutyrate-dimer hydrolase: CDC45_06875.
3-Oxopropanoate <=> beta-Alanine. L-Alanine + 3-Oxopropanoate <=> Pyruvate + beta-Alanine (R00907, EC 2.6.1.18). Catalysed by beta-alanine--pyruvate transaminase: CDC45_22930.
3-Oxopropanoate <=> beta-Alanine. beta-Alanine + 2-Oxoglutarate <=> 3-Oxopropanoate + L-Glutamate (R00908, EC 2.6.1.19). Catalysed by 4-aminobutyrate aminotransferase: gabT.
Propanoyl-CoA <=> 2-Methylacetoacetyl-CoA. Propanoyl-CoA + Acetyl-CoA <=> CoA + 2-Methylacetoacetyl-CoA (R00927, EC 2.3.1.16). Catalysed by acetyl-CoA acyltransferase: CDC45_09075, CDC45_02435.
Propanoyl-CoA <=> Enzyme N6-(S-propyldihydrolipoyl)lysine. Propanoyl-CoA + Enzyme N6-(dihydrolipoyl)lysine <=> CoA + Enzyme N6-(S-propyldihydrolipoyl)lysine (R10998, EC 2.3.1.168). Catalysed by 2-oxoisovalerate dehydrogenase E2 component (dihydrolipoyl transacylase): CDC45_09260.
2,5-Dichloro-4-oxohex-2-enedioate <=> 2,5-Dichloro-carboxymethylenebut-2-en-4-olide. 2,5-Dichloro-carboxymethylenebut-2-en-4-olide + H2O <=> 2,5-Dichloro-4-oxohex-2-enedioate (R06835, EC 3.1.1.45). Catalysed by carboxymethylenebutenolidase: CDC45_11370, CDC45_24195, CDC45_24360.
L-Glutamate <=> L-Glutamine. L-Glutamine + H2O <=> L-Glutamate + Ammonia (R00256, EC 3.5.1.2, 6.3.5.5). Catalysed by glutaminase: CDC45_23355; carbamoyl-phosphate synthase large subunit: carB; carbamoyl-phosphate synthase small subunit: CDC45_07795.
L-Glutamate <=> D-Glutamate (R00260, EC 5.1.1.3). Catalysed by glutamate racemase: CDC45_10020.
2-Oxoglutarate <=> L-Glutamate. 2 L-Glutamate + NADP+ <=> L-Glutamine + 2-Oxoglutarate + NADPH + H+ (R00114, EC 1.4.1.13). Catalysed by glutamate synthase (NADPH) large chain: CDC45_15120; glutamate synthase (NADPH) small chain: gltD.
L-Glutamate <=> (S)-1-Pyrroline-5-carboxylate. (S)-1-Pyrroline-5-carboxylate + NAD+ + 2 H2O <=> L-Glutamate + NADH + H+ (R00707, EC 1.2.1.88). Catalysed by RHH-type transcriptional regulator, proline utilization regulon repressor / proline dehydrogenase / delta 1-pyrroline-5-carboxylate dehydrogenase: putA.
2-Oxoglutarate <=> L-Glutamate. L-Glutamate + NAD+ + H2O <=> 2-Oxoglutarate + Ammonia + NADH + H+ (R00243, EC 1.4.1.3). Catalysed by glutamate dehydrogenase (NAD(P)+): CDC45_02460.
Glyoxylate <=> 2-Hydroxy-3-oxopropanoate. 2 Glyoxylate <=> 2-Hydroxy-3-oxopropanoate + CO2 (R00013, EC 4.1.1.47). Catalysed by tartronate-semialdehyde synthase: CDC45_16780.
Glyoxylate <=> Glycolate. Glycolate + NADP+ <=> Glyoxylate + NADPH + H+ (R00465, EC 1.1.1.79). Catalysed by glyoxylate/hydroxypyruvate/2-ketogluconate reductase: CDC45_05285, CDC45_22345; glyoxylate/hydroxypyruvate reductase: CDC45_01350.
(4R)-4-Hydroxy-2-oxoglutarate <=> L-erythro-4-Hydroxyglutamate. L-erythro-4-Hydroxyglutamate + 2-Oxoglutarate <=> (4R)-4-Hydroxy-2-oxoglutarate + L-Glutamate (R05052, EC 2.6.1.1). Catalysed by aspartate aminotransferase: CDC45_05625, CDC45_22335, CDC45_23815.
L-erythro-4-Hydroxyglutamate <=> L-1-Pyrroline-3-hydroxy-5-carboxylate. L-1-Pyrroline-3-hydroxy-5-carboxylate + NAD+ + 2 H2O <=> L-erythro-4-Hydroxyglutamate + NADH + H+ (R04444, EC 1.2.1.88). Catalysed by RHH-type transcriptional regulator, proline utilization regulon repressor / proline dehydrogenase / delta 1-pyrroline-5-carboxylate dehydrogenase: putA.
L-erythro-4-Hydroxyglutamate <=> L-1-Pyrroline-3-hydroxy-5-carboxylate. L-1-Pyrroline-3-hydroxy-5-carboxylate + NADP+ + 2 H2O <=> L-erythro-4-Hydroxyglutamate + NADPH + H+ (R04445, EC 1.2.1.88). Catalysed by RHH-type transcriptional regulator, proline utilization regulon repressor / proline dehydrogenase / delta 1-pyrroline-5-carboxylate dehydrogenase: putA.
L-erythro-4-Hydroxyglutamate <=> L-4-Hydroxyglutamate semialdehyde. L-erythro-4-Hydroxyglutamate + NADH + H+ <=> L-4-Hydroxyglutamate semialdehyde + NAD+ + H2O (R05051, EC 1.2.1.88). Catalysed by RHH-type transcriptional regulator, proline utilization regulon repressor / proline dehydrogenase / delta 1-pyrroline-5-carboxylate dehydrogenase: putA.
(4R)-4-Hydroxy-2-oxoglutarate <=> L-erythro-4-Hydroxyglutamate. D-Aspartate + (4R)-4-Hydroxy-2-oxoglutarate <=> Oxaloacetate + L-erythro-4-Hydroxyglutamate (R05053, EC 2.6.1.21). Catalysed by D-alanine transaminase: CDC45_21190.
Glyoxylate <=> Glycolate. Glycolate + Acceptor <=> Glyoxylate + Reduced acceptor (R00476, EC 1.1.99.14). Catalysed by glycolate dehydrogenase FAD-linked subunit: CDC45_13565; glycolate dehydrogenase FAD-binding subunit: CDC45_13570; glycolate dehydrogenase iron-sulfur subunit: CDC45_13575.
Hydroxypyruvate <=> 2-Hydroxy-3-oxopropanoate (R01394, EC 5.3.1.22). Catalysed by hydroxypyruvate isomerase: hyi (CDC45_16785).
Glycine <=> L-2-Amino-3-oxobutanoic acid. Acetyl-CoA + Glycine <=> CoA + L-2-Amino-3-oxobutanoic acid (R00371, EC 2.3.1.29). Catalysed by glycine C-acetyltransferase: kbl (CDC45_22450).
Glycine <=> L-Threonine. L-Threonine <=> Glycine + Acetaldehyde (R00751, EC 4.1.2.48). Catalysed by threonine aldolase: CDC45_04165, CDC45_23215.
alpha-Aminopropiononitrile <=> Alanine. alpha-Aminopropiononitrile + 2 H2O <=> Alanine + Ammonia (R03542, EC 3.5.5.1). Catalysed by nitrilase: CDC45_09375.
gamma-Amino-gamma-cyanobutanoate <=> Glutamate. gamma-Amino-gamma-cyanobutanoate + 2 H2O <=> Glutamate + Ammonia (R01887, EC 3.5.5.1). Catalysed by nitrilase: CDC45_09375.
L-Aspartate <=> D-Aspartate (R00491, EC 5.1.1.13). Catalysed by aspartate racemase: CDC45_01100.
Acetate <=> Acetyl adenylate. ATP + Acetate <=> Diphosphate + Acetyl adenylate (R00316, EC 6.2.1.1). Catalysed by acetyl-CoA synthetase: acs, CDC45_20870, CDC45_23970.
Acetyl adenylate <=> Acetyl-CoA. Acetyl adenylate + CoA <=> AMP + Acetyl-CoA (R00236, EC 6.2.1.1). Catalysed by acetyl-CoA synthetase: acs, CDC45_20870, CDC45_23970.
Acetaldehyde <=> Acetate. Acetaldehyde + NAD+ + H2O <=> Acetate + NADH + H+ (R00710, EC 1.2.1.3). Catalysed by aldehyde dehydrogenase (NAD+): CDC45_07510, CDC45_11975.
Acetaldehyde <=> Acetate. Acetaldehyde + NADP+ + H2O <=> Acetate + NADPH + H+ (R00711, EC 1.2.1.-). Catalysed by aldehyde dehydrogenase: CDC45_15990.
(S)-Lactate <=> Lactoyl-CoA. Lactoyl-CoA + Propanoate <=> (S)-Lactate + Propanoyl-CoA (R01449, EC 2.8.3.1). Catalysed by propionate CoA-transferase: CDC45_02415.
Pyruvate <=> (R)-Lactate. (R)-Lactate + 2 Ferricytochrome c <=> Pyruvate + 2 Ferrocytochrome c + 2 H+ (R00197, EC 1.1.2.4). Catalysed by D-lactate dehydrogenase (cytochrome): CDC45_13555.
Acetyl phosphate <=> Acetate. Acetyl phosphate + H2O <=> Acetate + Orthophosphate (R00317, EC 3.6.1.7). Catalysed by acylphosphatase: CDC45_01135, CDC45_17230.
Pyruvate <=> Acetyl-CoA. Pyruvate + CoA + NAD+ <=> Acetyl-CoA + CO2 + NADH + H+ (R00209, EC 1.2.1.104). Catalysed by pyruvate dehydrogenase E1 component: aceE (CDC45_08240); dihydrolipoyl dehydrogenase: lpdA; pyruvate dehydrogenase E2 component (dihydrolipoyllysine-residue acetyltransferase): aceF (CDC45_08245).
Pyruvate <=> (R)-Lactate. (R)-Lactate + NAD+ <=> Pyruvate + NADH + H+ (R00704, EC 1.1.1.28). Catalysed by D-lactate dehydrogenase: CDC45_16005.
Pyruvate <=> L-Cysteine. L-Cysteine + H2O <=> Hydrogen sulfide + Pyruvate + Ammonia (R00782, EC 4.4.1.13). Catalysed by cysteine-S-conjugate beta-lyase: CDC45_08445; cysteine-S-conjugate beta-lyase: CDC45_09460.
L-Cystine <=> Thiocysteine. L-Cystine + H2O <=> Pyruvate + Ammonia + Thiocysteine (R02408, EC 4.4.1.13). Catalysed by cysteine-S-conjugate beta-lyase: CDC45_08445; cysteine-S-conjugate beta-lyase: CDC45_09460.
L-Cysteate <=> 3-Sulfopyruvate. L-Cysteate + 2-Oxoglutarate <=> 3-Sulfopyruvate + L-Glutamate (R02433, EC 2.6.1.1). Catalysed by aspartate aminotransferase: CDC45_05625, CDC45_22335, CDC45_23815.
Pyruvate <=> D-Alanine. D-Alanine + 2-Oxoglutarate <=> Pyruvate + D-Glutamate (R01148, EC 2.6.1.21). Catalysed by D-alanine transaminase: CDC45_21190.
D-Alanine <=> D-Alanyl-D-alanine. ATP + 2 D-Alanine <=> ADP + Orthophosphate + D-Alanyl-D-alanine (R01150, EC 6.3.2.4). Catalysed by D-alanine-D-alanine ligase: CDC45_14470.
Pyruvate <=> D-Alanine. D-Amino acid + Pyruvate <=> 2-Oxo acid + D-Alanine (R01344, EC 2.6.1.21). Catalysed by D-alanine transaminase: CDC45_21190.
Pyruvate <=> Mercaptopyruvate. Mercaptopyruvate + Thioredoxin <=> Hydrogen sulfide + Pyruvate + Thioredoxin disulfide (R03105, EC 2.8.1.2). Catalysed by thiosulfate/3-mercaptopyruvate sulfurtransferase: CDC45_11360.
3-Sulfinylpyruvate <=> 3-Sulfino-L-alanine. 3-Sulfino-L-alanine + 2-Oxoglutarate <=> 3-Sulfinylpyruvate + L-Glutamate (R02619, EC 2.6.1.1). Catalysed by aspartate aminotransferase: CDC45_05625, CDC45_22335, CDC45_23815.
L-Cysteine + [Enzyme]-cysteine <=> [Enzyme]-S-sulfanylcysteine. [Enzyme]-cysteine + L-Cysteine <=> [Enzyme]-S-sulfanylcysteine + L-Alanine (R07460, EC 2.8.1.7). Catalysed by cysteine desulfurase: CDC45_05210, CDC45_18465.
Mercaptopyruvate <=> L-Cysteine. L-Cysteine + 2-Oxoglutarate <=> Mercaptopyruvate + Glutamate (R00896, EC 2.6.1.1). Catalysed by aspartate aminotransferase: CDC45_05625, CDC45_22335, CDC45_23815.
Phosphoenolpyruvate <=> Pyruvate. Nucleoside triphosphate + Pyruvate <=> NDP + Phosphoenolpyruvate (R02320, EC 2.7.1.40). Catalysed by pyruvate kinase: pyk.
Oxaloacetate <=> L-Aspartate. L-Aspartate + H2O + Oxygen <=> Oxaloacetate + Ammonia + Hydrogen peroxide (R00357, EC 1.4.3.16). Catalysed by L-aspartate oxidase: CDC45_12460, nadB.
2-Oxoglutarate <=> Succinyl-CoA. 2-Oxoglutarate + CoA + NAD+ <=> Succinyl-CoA + CO2 + NADH + H+ (R08549, EC 1.2.1.105). Catalysed by 2-oxoglutarate dehydrogenase E1 component: CDC45_06540, CDC45_24495; dihydrolipoyl dehydrogenase: lpdA; 2-oxoglutarate dehydrogenase E2 component (dihydrolipoamide succinyltransferase): CDC45_06545.
D-Glutamate <=> D-Glutamine. D-Glutamine + H2O <=> D-Glutamate + Ammonia (R01579, EC 3.5.1.2). Catalysed by glutaminase: CDC45_23355.
Long-chain acyl-[acyl-carrier protein] <=> 5'-Methylthioadenosine. Acyl-[acyl-carrier protein] + S-Adenosyl-L-methionine <=> Acyl-carrier protein + 5'-Methylthioadenosine + N-Acyl-L-homoserine lactone (R08940, EC 2.3.1.184). Catalysed by acyl homoserine lactone synthase: CDC45_16810, CDC45_21505.
5'-Methylthioadenosine <=> 5'-S-Methyl-5'-thioinosine. 5'-Methylthioadenosine + H2O <=> 5'-S-Methyl-5'-thioinosine + Ammonia (R09660, EC 3.5.4.31). Catalysed by 5-methylthioadenosine/S-adenosylhomocysteine deaminase: CDC45_20365.
Succinate semialdehyde <=> 2,4-Dihydroxyhept-2-enedioate. Succinate semialdehyde + Pyruvate <=> 2,4-Dihydroxyhept-2-enedioate (R01647, EC 4.1.2.52). Catalysed by 4-hydroxy-2-oxoheptanedioate aldolase: hpaI (CDC45_08195), hpaI (CDC45_25730).
4-Hydroxybutanoic acid <=> Succinate semialdehyde. 4-Hydroxybutanoic acid + NAD+ <=> Succinate semialdehyde + NADH + H+ (R01644, EC 1.1.1.61). Catalysed by 4-hydroxybutyrate dehydrogenase: CDC45_09125, CDC45_22570.
2-Methylpropanoyl-CoA <=> 2-Methylprop-2-enoyl-CoA. 2-Methylpropanoyl-CoA + Acceptor <=> 2-Methylprop-2-enoyl-CoA + Reduced acceptor (R02661, EC 1.3.8.1, 1.3.8.7). Catalysed by butyryl-CoA dehydrogenase: CDC45_01410; acyl-CoA dehydrogenase: CDC45_10330, CDC45_17765.
2-Methylprop-2-enoyl-CoA <=> (S)-3-Hydroxyisobutyryl-CoA. 2-Methylprop-2-enoyl-CoA + H2O <=> (S)-3-Hydroxyisobutyryl-CoA (R04224, EC 4.2.1.17). Catalysed by enoyl-CoA hydratase: CDC45_14640.
(S)-3-Hydroxyisobutyrate <=> (S)-Methylmalonate semialdehyde. (S)-3-Hydroxyisobutyrate + NAD+ <=> (S)-Methylmalonate semialdehyde + NADH + H+ (R05066, EC 1.1.1.31). Catalysed by 3-hydroxyisobutyrate dehydrogenase: mmsB (CDC45_20860).
(S)-Methylmalonate semialdehyde <=> Propanoyl-CoA. (S)-Methylmalonate semialdehyde + CoA + NAD+ <=> Propanoyl-CoA + CO2 + NADH + H+ (R00935, EC 1.2.1.27). Catalysed by malonate-semialdehyde dehydrogenase (acetylating) / methylmalonate-semialdehyde dehydrogenase: mmsA.
(S)-Methylmalonate semialdehyde <=> Methylmalonate. (S)-Methylmalonate semialdehyde + NAD+ + H2O <=> Methylmalonate + NADH + H+ (R03869, EC 1.2.1.3). Catalysed by aldehyde dehydrogenase (NAD+): CDC45_07510, CDC45_11975.
(S)-Methylmalonate semialdehyde <=> L-3-Aminoisobutanoate. L-Alanine + (S)-Methylmalonate semialdehyde <=> Pyruvate + L-3-Aminoisobutanoate (R04187, EC 2.6.1.18). Catalysed by beta-alanine--pyruvate transaminase: CDC45_22930.
2-Methylpropanoyl-CoA <=> [Dihydrolipoyllysine-residue (2-methylpropanoyl)transferase] S-(2-methylpropanoyl)dihydrolipoyllysine. 2-Methylpropanoyl-CoA + Enzyme N6-(dihydrolipoyl)lysine <=> CoA + [Dihydrolipoyllysine-residue (2-methylpropanoyl)transferase] S-(2-methylpropanoyl)dihydrolipoyllysine (R02662, EC 2.3.1.168). Catalysed by 2-oxoisovalerate dehydrogenase E2 component (dihydrolipoyl transacylase): CDC45_09260.
D-Phenylalanine <=> Phenylpyruvate. D-Phenylalanine + H2O + Quinone <=> Phenylpyruvate + Ammonia + Hydroquinone (R01374, EC 1.4.5.1). Catalysed by D-amino-acid dehydrogenase: CDC45_04755, CDC45_11540.
Phenylpyruvate <=> 2-Hydroxyphenylacetate. Phenylpyruvate + Oxygen <=> 2-Hydroxyphenylacetate + CO2 (R01372, EC 1.13.11.27). Catalysed by 4-hydroxyphenylpyruvate dioxygenase: hppD.
D-Phenylalanine <=> Phenylpyruvate. D-Phenylalanine + 2-Oxoglutarate <=> Phenylpyruvate + D-Glutamate (R01582, EC 2.6.1.21). Catalysed by D-alanine transaminase: CDC45_21190.
L-Phenylalanine <=> 2-Phenylacetamide. L-Phenylalanine + Oxygen <=> 2-Phenylacetamide + CO2 + H2O (R00690, EC 1.13.12.9). Catalysed by phenylalanine 2-monooxygenase: CDC45_16105.
2,5-Dihydroxybenzoate <=> Maleylpyruvate. 2,5-Dihydroxybenzoate + Oxygen <=> Maleylpyruvate (R02656, EC 1.13.11.4). Catalysed by gentisate 1,2-dioxygenase: gtdA (CDC45_05580), CDC45_09385.
3-Fumarylpyruvate <=> Fumarate + Pyruvate. 3-Fumarylpyruvate + H2O <=> Fumarate + Pyruvate (R01085, EC 3.7.1.20). Catalysed by fumarylpyruvate hydrolase: CDC45_01960, CDC45_05575.
L-Phenylalanine <=> 2-Phenylacetamide. L-Phenylalanine + Oxygen <=> 2-Phenylacetamide + CO2 (R00698, EC 1.11.1.21). Catalysed by catalase-peroxidase: katG (CDC45_04005).
L-Phenylalanine <=> L-Tyrosine. Tetrahydrobiopterin + L-Phenylalanine + Oxygen <=> Dihydrobiopterin + L-Tyrosine + H2O (R01795, EC 1.14.16.1). Catalysed by phenylalanine-4-hydroxylase: CDC45_17155.
L-Tyrosine + 3,4-Dihydroxy-L-phenylalanine <=> Dopaquinone. 3,4-Dihydroxy-L-phenylalanine + L-Tyrosine + Oxygen <=> Dopaquinone + 3,4-Dihydroxy-L-phenylalanine + H2O (R02078, EC 1.14.18.1). Catalysed by tyrosinase: CDC45_01730, CDC45_07720.
Feruloyl-CoA <=> 4-Hydroxy-3-methoxyphenyl-beta-hydroxypropanoyl-CoA. Feruloyl-CoA + H2O <=> 4-Hydroxy-3-methoxyphenyl-beta-hydroxypropanoyl-CoA (R05772, EC 4.1.2.61). Catalysed by feruloyl-CoA hydratase/lyase: CDC45_18740.
4-Hydroxy-3-methoxyphenyl-beta-hydroxypropanoyl-CoA <=> 4-Hydroxy-3-methoxy-benzaldehyde. 4-Hydroxy-3-methoxyphenyl-beta-hydroxypropanoyl-CoA <=> 4-Hydroxy-3-methoxy-benzaldehyde + Acetyl-CoA (R05773, EC 4.1.2.61). Catalysed by feruloyl-CoA hydratase/lyase: CDC45_18740.
4-Hydroxy-3-methoxy-benzaldehyde <=> Vanillate. 4-Hydroxy-3-methoxy-benzaldehyde + NAD+ + H2O <=> Vanillate + NADH + H+ (R05699, EC 1.2.1.67). Catalysed by vanillin dehydrogenase: CDC45_18745.
Ferulate <=> Feruloyl-CoA. Ferulate + CoA + ATP <=> Feruloyl-CoA + Products of ATP breakdown (R05744, EC 6.2.1.34). Catalysed by trans-feruloyl-CoA synthase: CDC45_18750.
4-Coumaryl alcohol <=> p-Hydroxyphenyl lignin (R04007, EC 1.11.1.21). Catalysed by catalase-peroxidase: katG.
Coniferyl alcohol <=> Guaiacyl lignin (R02596, EC 1.11.1.21). Catalysed by catalase-peroxidase: katG.
Sinapyl alcohol <=> Syringyl lignin (R03919, EC 1.11.1.21). Catalysed by catalase-peroxidase: katG.
Itaconate <=> Itaconyl-CoA. ATP + Itaconate + CoA <=> ADP + Orthophosphate + Itaconyl-CoA (R02404, EC 6.2.1.5). Catalysed by succinyl-CoA synthetase alpha subunit: CDC45_02875; succinyl-CoA synthetase beta subunit: CDC45_02870.
Glycerone phosphate <=> Methylglyoxal. Glycerone phosphate <=> Methylglyoxal + Orthophosphate (R01016, EC 4.2.3.3). Catalysed by methylglyoxal synthase: CDC45_11150.
2-Deoxy-5-keto-D-gluconic acid 6-phosphate <=> 2-Deoxy-5-keto-D-gluconic acid. 2-Deoxy-5-keto-D-gluconic acid + ATP <=> 2-Deoxy-5-keto-D-gluconic acid 6-phosphate + ADP (R05661, EC 2.7.1.92). Catalysed by 5-dehydro-2-deoxygluconokinase: iolC (CDC45_06395).
GTP <=> Guanosine 3'-diphosphate 5'-triphosphate. ATP + GTP <=> AMP + Guanosine 3'-diphosphate 5'-triphosphate (R00429, EC 2.7.6.5). Catalysed by GTP pyrophosphokinase: CDC45_08110; GTP diphosphokinase / guanosine-3',5'-bis(diphosphate) 3'-diphosphatase: CDC45_10985, CDC45_17470.
Guanosine 3'-diphosphate 5'-triphosphate <=> Guanosine 3',5'-bis(diphosphate). Guanosine 3'-diphosphate 5'-triphosphate + H2O <=> Guanosine 3',5'-bis(diphosphate) + Orthophosphate (R03409, EC 3.6.1.11, 3.6.1.40). Catalysed by exopolyphosphatase / guanosine-5'-triphosphate,3'-diphosphate pyrophosphatase: ppx (CDC45_07885).
Guanosine 3',5'-bis(diphosphate) <=> GDP. Guanosine 3',5'-bis(diphosphate) + H2O <=> GDP + Diphosphate (R00336, EC 3.1.7.2). Catalysed by GTP diphosphokinase / guanosine-3',5'-bis(diphosphate) 3'-diphosphatase: CDC45_10985, CDC45_17470.
GDP <=> GTP. GTP + Pyruvate <=> GDP + Phosphoenolpyruvate (R00430, EC 2.7.1.40). Catalysed by pyruvate kinase: pyk.
Guanine <=> GMP. GMP + Diphosphate <=> Guanine + 5-Phospho-alpha-D-ribose 1-diphosphate (R01229, EC 2.4.2.8). Catalysed by hypoxanthine phosphoribosyltransferase: CDC45_14315.
Xanthine <=> Xanthosine 5'-phosphate. Xanthosine 5'-phosphate + Diphosphate <=> Xanthine + 5-Phospho-alpha-D-ribose 1-diphosphate (R02142, EC 2.4.2.8). Catalysed by hypoxanthine phosphoribosyltransferase: CDC45_14315.
Xanthosine 5'-phosphate <=> Xanthosine. Xanthosine 5'-phosphate + H2O <=> Xanthosine + Orthophosphate (R02719, EC 3.1.3.5). Catalysed by 5'/3'-nucleotidase: CDC45_06210.
Xanthosine <=> Xanthine. Xanthosine + Orthophosphate <=> Xanthine + alpha-D-Ribose 1-phosphate (R02297, EC 2.4.2.1). Catalysed by purine/pyrimidine-nucleoside phosphorylase: CDC45_12985.
dGTP <=> dGMP. dGTP + H2O <=> dGMP + Diphosphate (R01855, EC 3.6.1.-). Catalysed by XTP/dITP diphosphohydrolase: rdgB (CDC45_11020).
dGTP <=> Deoxyguanosine. dGTP + H2O <=> Deoxyguanosine + Triphosphate (R01856, EC 3.1.5.1). Catalysed by dGTPase: CDC45_15135.
Deoxyguanosine <=> dGMP. dGMP + H2O <=> Deoxyguanosine + Orthophosphate (R01968, EC 3.1.3.5). Catalysed by 5'/3'-nucleotidase: CDC45_06210.
GTP <=> dGTP. GTP + Formate <=> dGTP + CO2 + H2O (R11633, EC 1.1.98.6). Catalysed by ribonucleoside-triphosphate reductase (formate): CDC45_22460.
Dihydrofolate <=> Folate. Dihydrofolate + NAD+ <=> Folate + NADH + H+ (R02235, EC 1.5.1.3). Catalysed by dihydrofolate reductase: CDC45_04855.
Folate <=> Tetrahydrofolate. Tetrahydrofolate + 2 NAD+ <=> Folate + 2 NADH + 2 H+ (R00937, EC 1.5.1.3). Catalysed by dihydrofolate reductase: CDC45_04855.
Tetrahydrofolate <=> 10-Formyltetrahydrofolate. 10-Formyltetrahydrofolate + H2O <=> Formate + Tetrahydrofolate (R00944, EC 3.5.1.10). Catalysed by formyltetrahydrofolate deformylase: purU (CDC45_05670), purU (CDC45_09645), purU (CDC45_17905).
Folinic acid <=> 5,10-Methenyltetrahydrofolate. ATP + Folinic acid + H+ <=> ADP + Orthophosphate + 5,10-Methenyltetrahydrofolate (R02301, EC 6.3.3.2). Catalysed by 5-formyltetrahydrofolate cyclo-ligase: CDC45_00460.
Tetrahydrofolate <=> 10-Formyltetrahydrofolate. L-Methionyl-tRNA + 10-Formyltetrahydrofolate <=> Tetrahydrofolate + N-Formylmethionyl-tRNA (R03940, EC 2.1.2.9). Catalysed by methionyl-tRNA formyltransferase: CDC45_00370, CDC45_06805.
Tetrahydrofolate <=> 5,10-Methenyltetrahydrofolate. 5'-Phosphoribosylglycinamide + 5,10-Methenyltetrahydrofolate + H2O <=> 5'-Phosphoribosyl-N-formylglycinamide + Tetrahydrofolate (R04326, EC 2.1.2.2). Catalysed by phosphoribosylglycinamide formyltransferase 1: CDC45_12495.
Folate <=> Tetrahydrofolate. Tetrahydrofolate + 2 NADP+ <=> Folate + 2 NADPH + 2 H+ (R00940, EC 1.5.1.3). Catalysed by dihydrofolate reductase: CDC45_04855.
Dihydrofolate <=> Folate. Dihydrofolate + NADP+ <=> Folate + NADPH + H+ (R02236, EC 1.5.1.3). Catalysed by dihydrofolate reductase: CDC45_04855.
L-Methionine <=> Methanethiol. O-Acetyl-L-homoserine + Methanethiol <=> L-Methionine + Acetate (R00651, EC 2.5.1.49). Catalysed by O-acetylhomoserine (thiol)-lyase: CDC45_08045, CDC45_25595.
Thiosulfate <=> Sulfite. Thiosulfate + Cyanide ion <=> Sulfite + Thiocyanate (R01931, EC 2.8.1.1). Catalysed by thiosulfate/3-mercaptopyruvate sulfurtransferase: CDC45_11360.
P1,P4-Bis(5'-adenosyl)tetraphosphate <=> ADP. P1,P4-Bis(5'-adenosyl)tetraphosphate + H2O <=> 2 ADP (R00125, EC 3.6.1.41). Catalysed by bis(5'-nucleosyl)-tetraphosphatase (symmetrical): CDC45_03525.
AMP <=> Adenine. AMP + H2O <=> Adenine + D-Ribose 5-phosphate (R00182, EC 3.2.2.4). Catalysed by AMP nucleosidase: CDC45_18675.
AMP <=> Adenosine. ATP + Adenosine <=> ADP + AMP (R00185, EC 2.7.1.20). Catalysed by adenosine kinase: CDC45_14205.
Adenosine <=> Adenine. Adenosine + Orthophosphate <=> Adenine + alpha-D-Ribose 1-phosphate (R01561, EC 2.4.2.1). Catalysed by purine-nucleoside/S-methyl-5'-thioadenosine phosphorylase / adenosine deaminase: CDC45_08395; purine/pyrimidine-nucleoside phosphorylase: CDC45_12985.
AMP <=> Adenine. AMP + Diphosphate <=> Adenine + 5-Phospho-alpha-D-ribose 1-diphosphate (R00190, EC 2.4.2.7). Catalysed by adenine phosphoribosyltransferase: CDC45_02140.
3',5'-Cyclic AMP <=> AMP. 3',5'-Cyclic AMP + H2O <=> AMP (R00191, EC 3.1.4.53). Catalysed by 3',5'-cyclic-AMP phosphodiesterase: CDC45_09240, CDC45_20290.
dATP <=> dADP. dATP + Pyruvate <=> dADP + Phosphoenolpyruvate (R01138, EC 2.7.1.40). Catalysed by pyruvate kinase: pyk.
dADP <=> dAMP. ATP + dAMP <=> ADP + dADP (R01547, EC 2.7.4.3). Catalysed by adenylate kinase: CDC45_12890.
dAMP <=> Deoxyadenosine. dAMP + H2O <=> Deoxyadenosine + Orthophosphate (R02088, EC 3.1.3.5). Catalysed by 5'/3'-nucleotidase: CDC45_06210.
ATP <=> dATP. ATP + Formate <=> dATP + CO2 + H2O (R11634, EC 1.1.98.6). Catalysed by ribonucleoside-triphosphate reductase (formate): CDC45_22460.
Methanesulfonic acid <=> Sulfite. Methanesulfonic acid + Reduced FMN + Oxygen <=> FMN + Sulfite + H2O + Formaldehyde (R10206, EC 1.14.14.34, 1.14.14.5). Catalysed by FMN reductase: ssuE (CDC45_06890); alkanesulfonate monooxygenase: ssuD (CDC45_06900).
Cob(I)yrinate a,c diamide <=> Adenosyl cobyrinate a,c diamide. Cob(I)yrinate a,c diamide + ATP <=> Adenosyl cobyrinate a,c diamide + Triphosphate (R05220, EC 2.5.1.17). Catalysed by cob(I)alamin adenosyltransferase: CDC45_13550; cob(I)alamin adenosyltransferase: cobO.
1-(5'-Phosphoribosyl)-5-amino-4-imidazolecarboxamide <=> 5-Amino-4-imidazolecarboxyamide. 1-(5'-Phosphoribosyl)-5-amino-4-imidazolecarboxamide + Diphosphate <=> 5-Amino-4-imidazolecarboxyamide + 5-Phospho-alpha-D-ribose 1-diphosphate (R04378, EC 2.4.2.7). Catalysed by adenine phosphoribosyltransferase: CDC45_02140.
Hypoxanthine <=> Adenine. Adenine + H2O <=> Hypoxanthine + Ammonia (R01244, EC 3.5.4.2). Catalysed by adenine deaminase: CDC45_10705.
IMP <=> Hypoxanthine. IMP + Diphosphate <=> Hypoxanthine + 5-Phospho-alpha-D-ribose 1-diphosphate (R01132, EC 2.4.2.8). Catalysed by hypoxanthine phosphoribosyltransferase: CDC45_14315.
Dimethylallyl diphosphate <=> tRNA containing 6-isopentenyladenosine. Dimethylallyl diphosphate + tRNA adenine <=> Diphosphate + tRNA containing 6-isopentenyladenosine (R01122, EC 2.5.1.75). Catalysed by tRNA dimethylallyltransferase: CDC45_13045.
3-Methyl-2-oxobutanoic acid <=> L-Valine. L-Valine + Pyruvate <=> 3-Methyl-2-oxobutanoic acid + L-Alanine (R01215, EC 2.6.1.66). Catalysed by alanine-synthesizing transaminase: CDC45_06835.
3-Methyl-2-oxobutanoic acid <=> [Dihydrolipoyllysine-residue (2-methylpropanoyl)transferase] S-(2-methylpropanoyl)dihydrolipoyllysine. 3-Methyl-2-oxobutanoic acid + Enzyme N6-(lipoyl)lysine <=> [Dihydrolipoyllysine-residue (2-methylpropanoyl)transferase] S-(2-methylpropanoyl)dihydrolipoyllysine + CO2 (R01701, EC 1.2.4.4). Catalysed by 2-oxoisovalerate dehydrogenase E1 component subunit alpha: pdhA; 2-oxoisovalerate dehydrogenase E1 component subunit beta: CDC45_09255.
2-Oxobutanoate <=> 2-(alpha-Hydroxypropyl)thiamine diphosphate. 2-Oxobutanoate + Thiamin diphosphate <=> 2-(alpha-Hydroxypropyl)thiamine diphosphate + CO2 (R10996, EC 1.2.4.4). Catalysed by 2-oxoisovalerate dehydrogenase E1 component subunit alpha: pdhA; 2-oxoisovalerate dehydrogenase E1 component subunit beta: CDC45_09255.
2-(alpha-Hydroxypropyl)thiamine diphosphate <=> Enzyme N6-(S-propyldihydrolipoyl)lysine. 2-(alpha-Hydroxypropyl)thiamine diphosphate + Enzyme N6-(lipoyl)lysine <=> Enzyme N6-(S-propyldihydrolipoyl)lysine + Thiamin diphosphate (R10997, EC 1.2.4.4). Catalysed by 2-oxoisovalerate dehydrogenase E1 component subunit alpha: pdhA; 2-oxoisovalerate dehydrogenase E1 component subunit beta: CDC45_09255.
(S)-3-Methyl-2-oxopentanoic acid <=> [Dihydrolipoyllysine-residue (2-methylpropanoyl)transferase] S-(2-methylbutanoyl)dihydrolipoyllysine. (S)-3-Methyl-2-oxopentanoic acid + Enzyme N6-(lipoyl)lysine <=> [Dihydrolipoyllysine-residue (2-methylpropanoyl)transferase] S-(2-methylbutanoyl)dihydrolipoyllysine + CO2 (R04225, EC 1.2.4.4). Catalysed by 2-oxoisovalerate dehydrogenase E1 component subunit alpha: pdhA; 2-oxoisovalerate dehydrogenase E1 component subunit beta: CDC45_09255.
(S)-2-Methylbutanoyl-CoA <=> [Dihydrolipoyllysine-residue (2-methylpropanoyl)transferase] S-(2-methylbutanoyl)dihydrolipoyllysine. (S)-2-Methylbutanoyl-CoA + Enzyme N6-(dihydrolipoyl)lysine <=> CoA + [Dihydrolipoyllysine-residue (2-methylpropanoyl)transferase] S-(2-methylbutanoyl)dihydrolipoyllysine (R03174, EC 2.3.1.168). Catalysed by 2-oxoisovalerate dehydrogenase E2 component (dihydrolipoyl transacylase): CDC45_09260.
D-Fructose <=> D-Fructose 6-phosphate. ATP + D-Fructose <=> ADP + D-Fructose 6-phosphate (R00760, EC 2.7.1.4). Catalysed by fructokinase: CDC45_10945, CDC45_24050.
D-Fructose 1-phosphate <=> Glycerone phosphate. D-Fructose 1-phosphate <=> Glycerone phosphate + D-Glyceraldehyde (R02568, EC 4.1.2.13). Catalysed by fructose-bisphosphate aldolase, class II: CDC45_02965.
D-Fructose 1-phosphate <=> D-Fructose 1,6-bisphosphate. ATP + D-Fructose 1-phosphate <=> ADP + D-Fructose 1,6-bisphosphate (R13203, EC 2.7.1.56). Catalysed by 1-phosphofructokinase: pfkB (CDC45_14570).

This pathway is Metabolic pathways - Ralstonia pseudosolanacearum RS 476.
KEGG pathway rpu01100
